Path2Models BMID000000140466: Aflatoxin biosynthesis
Organism: Macaca mulatta
1 reaction and 2 genes.
The model assigns no subsystems; reactions are grouped by the KEGG pathway of their KEGG reaction, so a group may be only a fragment of its pathway. Arrows are two-way because the pipeline did not curate directions.

- H(+) + malonyl-CoA(5-) + ADP + phosphate <-> acetyl-CoA(4-) + ATP + bicarbonate in the intracellular. Acetyl-CoA:carbon-dioxide ligase (ADP-forming) (EC 6.4.1.2), encoded by ACACB or ACACA. KEGG R00742.

Genes: ACACB, ACACA